Model Exported from COBRA Toolbox (emilpaulitz/PCM): Reactions with no subsystem (part 1 of 3)
Organism: an organism or community that the file does not name
679 reactions and 532 genes.

1. usage_prot_A0A1I9LMN9
   prot_pool => prot_A0A1I9LMN9  (chloroplast)
   Genes: At3g55870

2. usage_prot_B5X4Z4
   prot_pool => prot_B5X4Z4  (chloroplast)
   Genes: At4g37670

3. usage_prot_B9DFU2
   prot_pool => prot_B9DFU2  (chloroplast)
   Genes: At2g26170

4. usage_prot_B9DHD3
   prot_pool => prot_B9DHD3  (chloroplast)
   Genes: At5g10330

5. usage_prot_F4I907
   prot_pool => prot_F4I907  (chloroplast)
   Genes: At1g17650

6. usage_prot_F4IPY2
   prot_pool => prot_F4IPY2  (chloroplast)
   Genes: At2g31170

7. usage_prot_F4JHA2
   prot_pool => prot_F4JHA2  (chloroplast)
   Genes: At4g02260

8. usage_prot_F4JJT9
   prot_pool => prot_F4JJT9  (chloroplast)
   Genes: At4g33760

9. usage_prot_F4KE63
   prot_pool => prot_F4KE63  (chloroplast)
   Genes: At5g16715

10. usage_prot_G00000
   prot_pool => prot_G00000  (chloroplast)
   Genes: ATShahdara_1G41430

11. usage_prot_G00003
   prot_pool => prot_G00003  (chloroplast)
   Genes: ATShahdara_1G28320

12. usage_prot_G00009
   prot_pool => prot_G00009  (chloroplast)
   Genes: ATShahdara_1G42690

13. usage_prot_G00018
   prot_pool => prot_G00018  (chloroplast)
   Genes: ATShahdara_1G62370

14. usage_prot_G00024
   prot_pool => prot_G00024  (chloroplast)
   Genes: ATShahdara_1G72540

15. usage_prot_G00027
   prot_pool => prot_G00027  (chloroplast)
   Genes: ATShahdara_1G52400

16. usage_prot_G00041
   prot_pool => prot_G00041  (chloroplast)
   Genes: ATShahdara_1G37910

17. usage_prot_G00053
   prot_pool => prot_G00053  (chloroplast)
   Genes: ATShahdara_1G62290

18. usage_prot_G00056
   prot_pool => prot_G00056  (chloroplast)
   Genes: ATShahdara_1G18600

19. usage_prot_G00057
   prot_pool => prot_G00057  (chloroplast)
   Genes: ATShahdara_1G25020

20. usage_prot_G00062
   prot_pool => prot_G00062  (chloroplast)
   Genes: ATShahdara_1G27260

21. usage_prot_G00066
   prot_pool => prot_G00066  (chloroplast)
   Genes: ATShahdara_1G49950

22. usage_prot_G00075
   prot_pool => prot_G00075  (chloroplast)
   Genes: ATShahdara_1G36880

23. pyruvate:[dihydrolipoyllysine-residue acetyltransferase]-lipoyllysine 2-oxidoreductase (decarboxylating, acceptor-acetylating) (R01699_EXP_2), EC 1.2.4.1
   Pyruvate + H+, proton + (R)-N6-lipoyl-L-lysyl-[protein] + 0.0210997 prot_G00075 => (R)-N6-(S8-acetyldihydrolipoyl)-L-lysine residue + CO2, carbon dioxide  (chloroplast)
   Genes: ATShahdara_1G36880

24. formate:NADP+ oxidoreductase (reversible) (R00134_REV), EC 1.17.1.10
   Nicotinamide adenine dinucleotide phosphate - reduced + CO2, carbon dioxide + 0.447731 prot_standard => Nicotinamide adenine dinucleotide phosphate + Formate  (chloroplast)
   Note: Evidence and GPR from Uniprot or BRENDA

25. formate:NADP+ oxidoreductase (R00134), EC 1.17.1.10
   Nicotinamide adenine dinucleotide phosphate + Formate + 0.447731 prot_standard => Nicotinamide adenine dinucleotide phosphate - reduced + CO2, carbon dioxide  (chloroplast)
   Note: Evidence and GPR from Uniprot or BRENDA

26. usage_prot_G00080
   prot_pool => prot_G00080  (chloroplast)
   Genes: ATShahdara_1G66730

27. usage_prot_G00088
   prot_pool => prot_G00088  (chloroplast)
   Genes: ATShahdara_1G10090

28. pyruvate:[dihydrolipoyllysine-residue acetyltransferase]-lipoyllysine 2-oxidoreductase (decarboxylating, acceptor-acetylating) (R01699_EXP_1), EC 1.2.4.1
   Pyruvate + H+, proton + (R)-N6-lipoyl-L-lysyl-[protein] + 0.0225383 prot_G00088 => (R)-N6-(S8-acetyldihydrolipoyl)-L-lysine residue + CO2, carbon dioxide  (chloroplast)
   Genes: ATShahdara_1G10090

29. usage_prot_G00093
   prot_pool => prot_G00093  (chloroplast)
   Genes: ATShahdara_1G33100

30. usage_prot_G00095
   prot_pool => prot_G00095  (chloroplast)
   Genes: ATShahdara_1G30780

31. usage_prot_G00103
   prot_pool => prot_G00103  (chloroplast)
   Genes: ATShahdara_1G38580

32. usage_prot_G00105
   prot_pool => prot_G00105  (chloroplast)
   Genes: ATShahdara_1G55520

33. usage_prot_G00108
   prot_pool => prot_G00108  (chloroplast)
   Genes: ATShahdara_1G60400

34. usage_prot_G00110
   prot_pool => prot_G00110  (chloroplast)
   Genes: ATShahdara_1G64260

35. usage_prot_G00113
   prot_pool => prot_G00113  (chloroplast)
   Genes: ATShahdara_1G22890

36. usage_prot_G00114
   prot_pool => prot_G00114  (chloroplast)
   Genes: ATShahdara_1G60220

37. usage_prot_G00115
   prot_pool => prot_G00115  (chloroplast)
   Genes: ATShahdara_1G30550

38. usage_prot_G00116
   prot_pool => prot_G00116  (chloroplast)
   Genes: ATShahdara_1G17290

39. usage_prot_G00117
   prot_pool => prot_G00117  (chloroplast)
   Genes: ATShahdara_1G71490

40. usage_prot_G00132
   prot_pool => prot_G00132  (chloroplast)
   Genes: ATShahdara_1G24720

41. usage_prot_G00134
   prot_pool => prot_G00134  (chloroplast)
   Genes: ATShahdara_1G36240

42. usage_prot_G00143
   prot_pool => prot_G00143  (chloroplast)
   Genes: ATShahdara_1G49730

43. usage_prot_G00154
   prot_pool => prot_G00154  (chloroplast)
   Genes: ATShahdara_1G38430

44. usage_prot_G00155
   prot_pool => prot_G00155  (chloroplast)
   Genes: ATShahdara_1G37920

45. usage_prot_G00162
   prot_pool => prot_G00162  (chloroplast)
   Genes: ATShahdara_1G66520

46. usage_prot_G00166
   prot_pool => prot_G00166  (chloroplast)
   Genes: ATShahdara_1G37090

47. usage_prot_G00167
   prot_pool => prot_G00167  (chloroplast)
   Genes: ATShahdara_1G27350

48. usage_prot_G00175
   prot_pool => prot_G00175  (chloroplast)
   Genes: ATShahdara_1G56810

49. usage_prot_G00178
   prot_pool => prot_G00178  (chloroplast)
   Genes: ATShahdara_1G69490

50. usage_prot_G00183
   prot_pool => prot_G00183  (chloroplast)
   Genes: ATShahdara_1G65120

51. usage_prot_G00184
   prot_pool => prot_G00184  (chloroplast)
   Genes: ATShahdara_1G14430

52. usage_prot_G00188
   prot_pool => prot_G00188  (chloroplast)
   Genes: ATShahdara_1G42030

53. usage_prot_G00194
   prot_pool => prot_G00194  (chloroplast)
   Genes: ATShahdara_1G59790

54. usage_prot_G00198
   prot_pool => prot_G00198  (chloroplast)
   Genes: ATShahdara_1G27120

55. usage_prot_G00201
   prot_pool => prot_G00201  (chloroplast)
   Genes: ATShahdara_1G32530

56. usage_prot_G00210
   prot_pool => prot_G00210  (chloroplast)
   Genes: ATShahdara_1G51000

57. usage_prot_G00218
   prot_pool => prot_G00218  (chloroplast)
   Genes: ATShahdara_1G28510

58. usage_prot_G00225
   prot_pool => prot_G00225  (chloroplast)
   Genes: ATShahdara_1G17110

59. usage_prot_G00230
   prot_pool => prot_G00230  (chloroplast)
   Genes: ATShahdara_1G72580

60. usage_prot_G00232
   prot_pool => prot_G00232  (chloroplast)
   Genes: ATShahdara_1G71040

61. usage_prot_G00234
   prot_pool => prot_G00234  (chloroplast)
   Genes: ATShahdara_1G55090

62. usage_prot_G00237
   prot_pool => prot_G00237  (chloroplast)
   Genes: ATShahdara_1G12360

63. usage_prot_G00238
   prot_pool => prot_G00238  (chloroplast)
   Genes: ATShahdara_1G32610

64. usage_prot_G00240
   prot_pool => prot_G00240  (chloroplast)
   Genes: ATShahdara_1G17250

65. usage_prot_G00243
   prot_pool => prot_G00243  (chloroplast)
   Genes: ATShahdara_1G18540

66. usage_prot_G00245
   prot_pool => prot_G00245  (chloroplast)
   Genes: ATShahdara_1G38010

67. usage_prot_G00246
   prot_pool => prot_G00246  (chloroplast)
   Genes: ATShahdara_1G67100

68. usage_prot_G00259
   prot_pool => prot_G00259  (chloroplast)
   Genes: ATShahdara_1G17260

69. usage_prot_G00263
   prot_pool => prot_G00263  (chloroplast)
   Genes: ATShahdara_1G44750

70. usage_prot_G00265
   prot_pool => prot_G00265  (chloroplast)
   Genes: ATShahdara_1G42710

71. usage_prot_G00276
   prot_pool => prot_G00276  (chloroplast)
   Genes: ATShahdara_1G70050

72. usage_prot_G00278
   prot_pool => prot_G00278  (chloroplast)
   Genes: ATShahdara_1G38980

73. GTP:pyruvate 2-O-phosphotransferase (R00430_EXP_1), EC 2.7.1.40
   Phosphoenolpyruvate + H+, proton + Guanosine diphosphate + 0.00453322 prot_G00278 + 0.00471191 prot_G00754 => Pyruvate + Guanosine triphosphate  (chloroplast)
   Genes: ATShahdara_1G38980 and ATShahdara_3G32250

74. D-alanine:2-oxoglutarate aminotransferase (reversible) (R01148_REV), EC 2.6.1.21
   Pyruvate + D-Glutamate + 0.0335498 prot_Q8L493 => alpha-Ketoglutarate, 2-Oxoglutarate + H+, proton + D-Alanine  (chloroplast)
   Genes: At5g57850
   Note: Imported from aragem model, gpr from Uniprot

75. D-alanine:2-oxoglutarate aminotransferase (R01148), EC 2.6.1.21
   alpha-Ketoglutarate, 2-Oxoglutarate + H+, proton + D-Alanine + 0.0335498 prot_Q8L493 => Pyruvate + D-Glutamate  (chloroplast)
   Genes: At5g57850
   Note: Imported from aragem model, gpr from Uniprot

76. pyruvate:[dihydrolipoyllysine-residue acetyltransferase]-lipoyllysine 2-oxidoreductase (decarboxylating, acceptor-acetylating) (R01699_EXP_3), EC 1.2.4.1
   Pyruvate + H+, proton + (R)-N6-lipoyl-L-lysyl-[protein] + 0.0209608 prot_G00633 => (R)-N6-(S8-acetyldihydrolipoyl)-L-lysine residue + CO2, carbon dioxide  (chloroplast)
   Genes: ATShahdara_2G32850

77. 2-Acetolactate pyruvate-lyase (carboxylating) (reversible) (R03050_REV), EC 2.2.1.6
   Pyruvate + 2-(alpha-Hydroxyethyl)thiamine diphosphate + 1.04329 prot_G00729 => ThPP, Thiamine pyrophosphate + 2-Acetolactate  (chloroplast)
   Genes: ATShahdara_3G44470

78. 2-Acetolactate pyruvate-lyase (carboxylating) (R03050), EC 2.2.1.6
   ThPP, Thiamine pyrophosphate + 2-Acetolactate + 1.13182 prot_G00729 => Pyruvate + 2-(alpha-Hydroxyethyl)thiamine diphosphate  (chloroplast)
   Genes: ATShahdara_3G44470

79. (S)-2-Aceto-2-hydroxybutanoate pyruvate-lyase (carboxylating) (R04673), EC 2.2.1.6
   H+, proton + 2-Oxobutanoate + 2-(alpha-Hydroxyethyl)thiamine diphosphate + 5.08998 prot_G00729 => ThPP, Thiamine pyrophosphate + (S)-2-Aceto-2-hydroxybutanoate  (chloroplast)
   Genes: ATShahdara_3G44470

80. (S)-2-Aceto-2-hydroxybutanoate pyruvate-lyase (carboxylating) (reversible) (R04673_REV), EC 2.2.1.6
   ThPP, Thiamine pyrophosphate + (S)-2-Aceto-2-hydroxybutanoate + 1.13182 prot_G00729 => H+, proton + 2-Oxobutanoate + 2-(alpha-Hydroxyethyl)thiamine diphosphate  (chloroplast)
   Genes: ATShahdara_3G44470

81. spontaneous NADH damaging; MNXR117736 (NADH_dmg_h)
   H2O, water + Nicotinamide adenine dinucleotide - reduced + 2 H+, proton + 0.447731 prot_standard => (6S)-6beta-Hydroxy-1,4,5,6-tetrahydronicotinamide-adenine dinucleotide  (chloroplast)

82. glutathione:NAD+ oxidoreductase (reversible) (R00094_REV), EC 1.8.1.7
   Nicotinamide adenine dinucleotide - reduced + H+, proton + Glutathione disulfide + 0.28052 prot_G00902 => 2 Glutathione + Nicotinamide adenine dinucleotide  (chloroplast)
   Genes: ATShahdara_3G50370

83. glutathione:NAD+ oxidoreductase (R00094), EC 1.8.1.7
   2 Glutathione + Nicotinamide adenine dinucleotide + 0.261826 prot_G00902 => Nicotinamide adenine dinucleotide - reduced + H+, proton + Glutathione disulfide  (chloroplast)
   Genes: ATShahdara_3G50370

84. glutamate racemase (R00260), EC 5.1.1.3
   Glutamate + H+, proton + 0.447731 prot_standard => D-Glutamate  (chloroplast)
   Note: Evidence exists only for production of D-glutamate, so there must be some way to get rid of it

85. glutamate racemase (reversible) (R00260_REV), EC 5.1.1.3
   D-Glutamate + 0.447731 prot_standard => Glutamate + H+, proton  (chloroplast)
   Note: Evidence exists only for production of D-glutamate, so there must be some way to get rid of it

86. GTP:pyruvate 2-O-phosphotransferase (R00430_EXP_2), EC 2.7.1.40
   Phosphoenolpyruvate + H+, proton + Guanosine diphosphate + 0.00471191 prot_G00754 + 0.00459929 prot_G01466 => Pyruvate + Guanosine triphosphate  (chloroplast)
   Genes: ATShahdara_3G32250 and ATShahdara_5G51760

87. CTP:pyruvate 2-O-phosphotransferase (R00572_EXP_1), EC 2.7.1.40
   Phosphoenolpyruvate + H+, proton + CDP + 0.00453322 prot_G00278 + 0.00471191 prot_G00754 => Pyruvate + Cytidine triphosphate  (chloroplast)
   Genes: ATShahdara_1G38980 and ATShahdara_3G32250

88. CTP:D-fructose-6-phosphate 1-phosphotransferase (R00767_EXP_1), EC 2.7.1.11
   H+, proton + D-Fructose 6-phosphate + Cytidine triphosphate + 0.226403 prot_G00479 => CDP + Fructose 1,6-bisphosphate  (chloroplast)
   Genes: ATShahdara_2G21640

89. CTP:pyruvate 2-O-phosphotransferase (R00572_EXP_2), EC 2.7.1.40
   Phosphoenolpyruvate + H+, proton + CDP + 0.00471191 prot_G00754 + 0.00459929 prot_G01466 => Pyruvate + Cytidine triphosphate  (chloroplast)
   Genes: ATShahdara_3G32250 and ATShahdara_5G51760

90. CTP:D-fructose-6-phosphate 1-phosphotransferase (R00767_EXP_2), EC 2.7.1.11
   H+, proton + D-Fructose 6-phosphate + Cytidine triphosphate + 0.226306 prot_G01546 => CDP + Fructose 1,6-bisphosphate  (chloroplast)
   Genes: ATShahdara_5G60170

91. UTP:pyruvate 2-O-phosphotransferase (R00659_EXP_1), EC 2.7.1.40
   Uridine diphosphate + Phosphoenolpyruvate + H+, proton + 0.00453322 prot_G00278 + 0.00471191 prot_G00754 => Pyruvate + Uridine triphosphate  (chloroplast)
   Genes: ATShahdara_1G38980 and ATShahdara_3G32250

92. UTP:D-fructose-6-phosphate 1-phosphotransferase (R00769_EXP_1), EC 2.7.1.11
   Uridine triphosphate + H+, proton + D-Fructose 6-phosphate + 0.226403 prot_G00479 => Uridine diphosphate + Fructose 1,6-bisphosphate  (chloroplast)
   Genes: ATShahdara_2G21640

93. UTP:pyruvate 2-O-phosphotransferase (R00659_EXP_2), EC 2.7.1.40
   Uridine diphosphate + Phosphoenolpyruvate + H+, proton + 0.00471191 prot_G00754 + 0.00459929 prot_G01466 => Pyruvate + Uridine triphosphate  (chloroplast)
   Genes: ATShahdara_3G32250 and ATShahdara_5G51760

94. UTP:D-fructose-6-phosphate 1-phosphotransferase (R00769_EXP_2), EC 2.7.1.11
   Uridine triphosphate + H+, proton + D-Fructose 6-phosphate + 0.226306 prot_G01546 => Uridine diphosphate + Fructose 1,6-bisphosphate  (chloroplast)
   Genes: ATShahdara_5G60170

95. ITP:pyruvate 2-O-phosphotransferase (R00724_EXP_1), EC 2.7.1.40
   Phosphoenolpyruvate + 2 H+, proton + IDP + 0.00453322 prot_G00278 + 0.00471191 prot_G00754 => Pyruvate + ITP  (chloroplast)
   Genes: ATShahdara_1G38980 and ATShahdara_3G32250

96. ITP:D-fructose-6-phosphate 1-phosphotransferase (R00770_EXP_1), EC 2.7.1.11
   ITP + D-Fructose 6-phosphate + 0.226403 prot_G00479 => IDP + Fructose 1,6-bisphosphate  (chloroplast)
   Genes: ATShahdara_2G21640

97. ITP:pyruvate 2-O-phosphotransferase (R00724_EXP_2), EC 2.7.1.40
   Phosphoenolpyruvate + 2 H+, proton + IDP + 0.00471191 prot_G00754 + 0.00459929 prot_G01466 => Pyruvate + ITP  (chloroplast)
   Genes: ATShahdara_3G32250 and ATShahdara_5G51760

98. ITP:D-fructose-6-phosphate 1-phosphotransferase (R00770_EXP_2), EC 2.7.1.11
   ITP + D-Fructose 6-phosphate + 0.226306 prot_G01546 => IDP + Fructose 1,6-bisphosphate  (chloroplast)
   Genes: ATShahdara_5G60170

99. ADP:D-ribose-5-phosphate adenylyltransferase (R01052), EC 2.7.7.35
   Adenosine 5-diphosphate + 3 H+, proton + D-Ribose 5-phosphate + 0.447731 prot_standard => Orthophosphate + ADP-ribose  (chloroplast)
   Note: Evidence and GPR from Uniprot or BRENDA

100. dATP:pyruvate 2-O-phosphotransferase (R01138_EXP_1), EC 2.7.1.40
   Phosphoenolpyruvate + H+, proton + dADP + 0.00453322 prot_G00278 + 0.00471191 prot_G00754 => Pyruvate + dATP  (chloroplast)
   Genes: ATShahdara_1G38980 and ATShahdara_3G32250

101. dATP:pyruvate 2-O-phosphotransferase (R01138_EXP_2), EC 2.7.1.40
   Phosphoenolpyruvate + H+, proton + dADP + 0.00471191 prot_G00754 + 0.00459929 prot_G01466 => Pyruvate + dATP  (chloroplast)
   Genes: ATShahdara_3G32250 and ATShahdara_5G51760

102. L-glutamine:phenylpyruvate aminotransferase (R01375), EC 2.6.1.64
   Glutamine + H+, proton + Phenylpyruvate + 0.447731 prot_standard => 2-Oxoglutaramate + Phenylalanine  (chloroplast)
   Note: Evidence and GPR from Uniprot or BRENDA

103. L-glutamine:phenylpyruvate aminotransferase (reversible) (R01375_REV), EC 2.6.1.64
   2-Oxoglutaramate + Phenylalanine + 0.447731 prot_standard => Glutamine + H+, proton + Phenylpyruvate  (chloroplast)
   Note: Evidence and GPR from Uniprot or BRENDA

104. dimethylallyl-diphosphate:isopentenyl-diphosphate dimethylallylcistransferase (R01659), EC 2.5.1.142, 2.5.1.28, 2.5.1.92
   3 H+, proton + [PR0101] Isopentenyl_diphosphate + Dimethylallyl_diphosphate + 0.447731 prot_standard => Diphosphate, Pyrophosphate + Neryl diphosphate  (chloroplast)
   Note: Evidence and GPR from Uniprot or BRENDA

105. rxn12008 (R05611_EXP_1), EC 2.5.1.-
   Diphosphate, Pyrophosphate + all-trans-Octaprenyl diphosphate + 27.7594 prot_Q5M731 => [PR0101] Isopentenyl_diphosphate + all-trans-Heptaprenyl diphosphate  (chloroplast)
   Genes: At1g22940
   Note: Imported from aragem model, gpr from Uniprot

106. trans-hexaprenyltranstransferase (R05612_EXP_1), EC 2.5.1.-
   [PR0101] Isopentenyl_diphosphate + all-trans-Hexaprenyl diphosphate + 34.2924 prot_Q5M731 => Diphosphate, Pyrophosphate + all-trans-Heptaprenyl diphosphate  (chloroplast)
   Genes: At1g22940
   Note: Imported from aragem model, gpr from Uniprot

107. rxn12008 (R05611_EXP_2), EC 2.5.1.-
   Diphosphate, Pyrophosphate + all-trans-Octaprenyl diphosphate + 76.9609 prot_Q8S948 => [PR0101] Isopentenyl_diphosphate + all-trans-Heptaprenyl diphosphate  (chloroplast)
   Genes: At1g78510
   Note: Imported from aragem model, gpr from Uniprot

108. trans-hexaprenyltranstransferase (R05612_EXP_2), EC 2.5.1.-
   [PR0101] Isopentenyl_diphosphate + all-trans-Hexaprenyl diphosphate + 80.4705 prot_Q8S948 => Diphosphate, Pyrophosphate + all-trans-Heptaprenyl diphosphate  (chloroplast)
   Genes: At1g78510
   Note: Imported from aragem model, gpr from Uniprot

109. rxn12008 (R05611_EXP_3), EC 2.5.1.-
   Diphosphate, Pyrophosphate + all-trans-Octaprenyl diphosphate + 225.295 prot_Q9ZU77 => [PR0101] Isopentenyl_diphosphate + all-trans-Heptaprenyl diphosphate  (chloroplast)
   Genes: At2g18620
   Note: Imported from aragem model, gpr from Uniprot

110. trans-hexaprenyltranstransferase (R05612_EXP_3), EC 2.5.1.-
   [PR0101] Isopentenyl_diphosphate + all-trans-Hexaprenyl diphosphate + 236.586 prot_Q9ZU77 => Diphosphate, Pyrophosphate + all-trans-Heptaprenyl diphosphate  (chloroplast)
   Genes: At2g18620
   Note: Imported from aragem model, gpr from Uniprot

111. rxn12008 (R05611_EXP_4), EC 2.5.1.-
   Diphosphate, Pyrophosphate + all-trans-Octaprenyl diphosphate + 27.6895 prot_Q9LRR0 => [PR0101] Isopentenyl_diphosphate + all-trans-Heptaprenyl diphosphate  (chloroplast)
   Genes: At3g14510
   Note: Imported from aragem model, gpr from Uniprot

112. trans-hexaprenyltranstransferase (R05612_EXP_4), EC 2.5.1.-
   [PR0101] Isopentenyl_diphosphate + all-trans-Hexaprenyl diphosphate + 28.9043 prot_Q9LRR0 => Diphosphate, Pyrophosphate + all-trans-Heptaprenyl diphosphate  (chloroplast)
   Genes: At3g14510
   Note: Imported from aragem model, gpr from Uniprot

113. rxn12008 (R05611_EXP_5), EC 2.5.1.-
   Diphosphate, Pyrophosphate + all-trans-Octaprenyl diphosphate + 583.832 prot_Q9LUE1 => [PR0101] Isopentenyl_diphosphate + all-trans-Heptaprenyl diphosphate  (chloroplast)
   Genes: At3g14530
   Note: Imported from aragem model, gpr from Uniprot

114. trans-hexaprenyltranstransferase (R05612_EXP_5), EC 2.5.1.-
   [PR0101] Isopentenyl_diphosphate + all-trans-Hexaprenyl diphosphate + 603.511 prot_Q9LUE1 => Diphosphate, Pyrophosphate + all-trans-Heptaprenyl diphosphate  (chloroplast)
   Genes: At3g14530
   Note: Imported from aragem model, gpr from Uniprot

115. rxn12008 (R05611_EXP_6), EC 2.5.1.-
   Diphosphate, Pyrophosphate + all-trans-Octaprenyl diphosphate + 36.6633 prot_Q9LUD9 => [PR0101] Isopentenyl_diphosphate + all-trans-Heptaprenyl diphosphate  (chloroplast)
   Genes: At3g14550
   Note: Imported from aragem model, gpr from Uniprot

116. trans-hexaprenyltranstransferase (R05612_EXP_6), EC 2.5.1.-
   [PR0101] Isopentenyl_diphosphate + all-trans-Hexaprenyl diphosphate + 38.5495 prot_Q9LUD9 => Diphosphate, Pyrophosphate + all-trans-Heptaprenyl diphosphate  (chloroplast)
   Genes: At3g14550
   Note: Imported from aragem model, gpr from Uniprot

117. rxn12008 (R05611_EXP_7), EC 2.5.1.-
   Diphosphate, Pyrophosphate + all-trans-Octaprenyl diphosphate + 37.3429 prot_Q9LIA0 => [PR0101] Isopentenyl_diphosphate + all-trans-Heptaprenyl diphosphate  (chloroplast)
   Genes: At3g29430
   Note: Imported from aragem model, gpr from Uniprot

118. trans-hexaprenyltranstransferase (R05612_EXP_7), EC 2.5.1.-
   [PR0101] Isopentenyl_diphosphate + all-trans-Hexaprenyl diphosphate + 39.4941 prot_Q9LIA0 => Diphosphate, Pyrophosphate + all-trans-Heptaprenyl diphosphate  (chloroplast)
   Genes: At3g29430
   Note: Imported from aragem model, gpr from Uniprot

119. rxn12008 (R05611_EXP_8), EC 2.5.1.-
   Diphosphate, Pyrophosphate + all-trans-Octaprenyl diphosphate + 93.9666 prot_Q9LHR4 => [PR0101] Isopentenyl_diphosphate + all-trans-Heptaprenyl diphosphate  (chloroplast)
   Genes: At3g32040
   Note: Imported from aragem model, gpr from Uniprot

120. trans-hexaprenyltranstransferase (R05612_EXP_8), EC 2.5.1.-
   [PR0101] Isopentenyl_diphosphate + all-trans-Hexaprenyl diphosphate + 98.4127 prot_Q9LHR4 => Diphosphate, Pyrophosphate + all-trans-Heptaprenyl diphosphate  (chloroplast)
   Genes: At3g32040
   Note: Imported from aragem model, gpr from Uniprot

121. rxn12008 (R05611_EXP_9), EC 2.5.1.-
   Diphosphate, Pyrophosphate + all-trans-Octaprenyl diphosphate + 22.3278 prot_P34802 => [PR0101] Isopentenyl_diphosphate + all-trans-Heptaprenyl diphosphate  (chloroplast)
   Genes: At4g36810
   Note: Imported from aragem model, gpr from Uniprot

122. trans-hexaprenyltranstransferase (R05612_EXP_9), EC 2.5.1.-
   [PR0101] Isopentenyl_diphosphate + all-trans-Hexaprenyl diphosphate + 23.8807 prot_P34802 => Diphosphate, Pyrophosphate + all-trans-Heptaprenyl diphosphate  (chloroplast)
   Genes: At4g36810
   Note: Imported from aragem model, gpr from Uniprot

123. (reversible) (R12638_REV), EC 2.5.1.142, 2.5.1.92
   Diphosphate, Pyrophosphate + 2-cis,6-cis-Farnesyl diphosphate + 0.447731 prot_standard => [PR0101] Isopentenyl_diphosphate + Neryl diphosphate  (chloroplast)

124. PPTT (R05613_EXP_1), EC 2.5.1.-
   [PR0101] Isopentenyl_diphosphate + all-trans-Pentaprenyl diphosphate + 39.6107 prot_Q5M731 => Diphosphate, Pyrophosphate + all-trans-Hexaprenyl diphosphate  (chloroplast)
   Genes: At1g22940
   Note: Imported from aragem model, gpr from Uniprot

125. (reversible) (R12639_REV), EC 2.5.1.142
   Diphosphate, Pyrophosphate + Nerylneryl diphosphate + 0.447731 prot_standard => [PR0101] Isopentenyl_diphosphate + 2-cis,6-cis-Farnesyl diphosphate  (chloroplast)

126. PPTT (R05613_EXP_2), EC 2.5.1.-
   [PR0101] Isopentenyl_diphosphate + all-trans-Pentaprenyl diphosphate + 83.1799 prot_Q8S948 => Diphosphate, Pyrophosphate + all-trans-Hexaprenyl diphosphate  (chloroplast)
   Genes: At1g78510
   Note: Imported from aragem model, gpr from Uniprot

127. PPTT (R05613_EXP_3), EC 2.5.1.-
   [PR0101] Isopentenyl_diphosphate + all-trans-Pentaprenyl diphosphate + 244.955 prot_Q9ZU77 => Diphosphate, Pyrophosphate + all-trans-Hexaprenyl diphosphate  (chloroplast)
   Genes: At2g18620
   Note: Imported from aragem model, gpr from Uniprot

128. PPTT (R05613_EXP_4), EC 2.5.1.-
   [PR0101] Isopentenyl_diphosphate + all-trans-Pentaprenyl diphosphate + 29.8548 prot_Q9LRR0 => Diphosphate, Pyrophosphate + all-trans-Hexaprenyl diphosphate  (chloroplast)
   Genes: At3g14510
   Note: Imported from aragem model, gpr from Uniprot

129. PPTT (R05613_EXP_5), EC 2.5.1.-
   [PR0101] Isopentenyl_diphosphate + all-trans-Pentaprenyl diphosphate + 617.385 prot_Q9LUE1 => Diphosphate, Pyrophosphate + all-trans-Hexaprenyl diphosphate  (chloroplast)
   Genes: At3g14530
   Note: Imported from aragem model, gpr from Uniprot

130. PPTT (R05613_EXP_6), EC 2.5.1.-
   [PR0101] Isopentenyl_diphosphate + all-trans-Pentaprenyl diphosphate + 40.0223 prot_Q9LUD9 => Diphosphate, Pyrophosphate + all-trans-Hexaprenyl diphosphate  (chloroplast)
   Genes: At3g14550
   Note: Imported from aragem model, gpr from Uniprot

131. PPTT (R05613_EXP_7), EC 2.5.1.-
   [PR0101] Isopentenyl_diphosphate + all-trans-Pentaprenyl diphosphate + 41.1821 prot_Q9LIA0 => Diphosphate, Pyrophosphate + all-trans-Hexaprenyl diphosphate  (chloroplast)
   Genes: At3g29430
   Note: Imported from aragem model, gpr from Uniprot

132. PPTT (R05613_EXP_8), EC 2.5.1.-
   [PR0101] Isopentenyl_diphosphate + all-trans-Pentaprenyl diphosphate + 101.841 prot_Q9LHR4 => Diphosphate, Pyrophosphate + all-trans-Hexaprenyl diphosphate  (chloroplast)
   Genes: At3g32040
   Note: Imported from aragem model, gpr from Uniprot

133. PPTT (R05613_EXP_9), EC 2.5.1.-
   [PR0101] Isopentenyl_diphosphate + all-trans-Pentaprenyl diphosphate + 24.8043 prot_P34802 => Diphosphate, Pyrophosphate + all-trans-Hexaprenyl diphosphate  (chloroplast)
   Genes: At4g36810
   Note: Imported from aragem model, gpr from Uniprot

134. (E)-octaprenyl-diphosphate:isopentenyl-diphosphate octaprenyltranstransferase (R07267_EXP_1), EC 2.5.1.-
   [PR0101] Isopentenyl_diphosphate + all-trans-Octaprenyl diphosphate + 27.7594 prot_Q5M731 => Diphosphate, Pyrophosphate + all-trans-Nonaprenyl diphosphate  (chloroplast)
   Genes: At1g22940
   Note: Imported from aragem model, gpr from Uniprot

135. (E)-octaprenyl-diphosphate:isopentenyl-diphosphate octaprenyltranstransferase (R07267_EXP_2), EC 2.5.1.-
   [PR0101] Isopentenyl_diphosphate + all-trans-Octaprenyl diphosphate + 76.9609 prot_Q8S948 => Diphosphate, Pyrophosphate + all-trans-Nonaprenyl diphosphate  (chloroplast)
   Genes: At1g78510
   Note: Imported from aragem model, gpr from Uniprot

136. (E)-octaprenyl-diphosphate:isopentenyl-diphosphate octaprenyltranstransferase (R07267_EXP_3), EC 2.5.1.-
   [PR0101] Isopentenyl_diphosphate + all-trans-Octaprenyl diphosphate + 225.295 prot_Q9ZU77 => Diphosphate, Pyrophosphate + all-trans-Nonaprenyl diphosphate  (chloroplast)
   Genes: At2g18620
   Note: Imported from aragem model, gpr from Uniprot

137. (E)-octaprenyl-diphosphate:isopentenyl-diphosphate octaprenyltranstransferase (R07267_EXP_4), EC 2.5.1.-
   [PR0101] Isopentenyl_diphosphate + all-trans-Octaprenyl diphosphate + 27.6895 prot_Q9LRR0 => Diphosphate, Pyrophosphate + all-trans-Nonaprenyl diphosphate  (chloroplast)
   Genes: At3g14510
   Note: Imported from aragem model, gpr from Uniprot

138. (E)-octaprenyl-diphosphate:isopentenyl-diphosphate octaprenyltranstransferase (R07267_EXP_5), EC 2.5.1.-
   [PR0101] Isopentenyl_diphosphate + all-trans-Octaprenyl diphosphate + 583.832 prot_Q9LUE1 => Diphosphate, Pyrophosphate + all-trans-Nonaprenyl diphosphate  (chloroplast)
   Genes: At3g14530
   Note: Imported from aragem model, gpr from Uniprot

139. (E)-octaprenyl-diphosphate:isopentenyl-diphosphate octaprenyltranstransferase (R07267_EXP_6), EC 2.5.1.-
   [PR0101] Isopentenyl_diphosphate + all-trans-Octaprenyl diphosphate + 36.6633 prot_Q9LUD9 => Diphosphate, Pyrophosphate + all-trans-Nonaprenyl diphosphate  (chloroplast)
   Genes: At3g14550
   Note: Imported from aragem model, gpr from Uniprot

140. (E)-octaprenyl-diphosphate:isopentenyl-diphosphate octaprenyltranstransferase (R07267_EXP_7), EC 2.5.1.-
   [PR0101] Isopentenyl_diphosphate + all-trans-Octaprenyl diphosphate + 37.3429 prot_Q9LIA0 => Diphosphate, Pyrophosphate + all-trans-Nonaprenyl diphosphate  (chloroplast)
   Genes: At3g29430
   Note: Imported from aragem model, gpr from Uniprot

141. (E)-octaprenyl-diphosphate:isopentenyl-diphosphate octaprenyltranstransferase (R07267_EXP_8), EC 2.5.1.-
   [PR0101] Isopentenyl_diphosphate + all-trans-Octaprenyl diphosphate + 93.9666 prot_Q9LHR4 => Diphosphate, Pyrophosphate + all-trans-Nonaprenyl diphosphate  (chloroplast)
   Genes: At3g32040
   Note: Imported from aragem model, gpr from Uniprot

142. (E)-octaprenyl-diphosphate:isopentenyl-diphosphate octaprenyltranstransferase (R07267_EXP_9), EC 2.5.1.-
   [PR0101] Isopentenyl_diphosphate + all-trans-Octaprenyl diphosphate + 22.3278 prot_P34802 => Diphosphate, Pyrophosphate + all-trans-Nonaprenyl diphosphate  (chloroplast)
   Genes: At4g36810
   Note: Imported from aragem model, gpr from Uniprot

143. R12638, EC 2.5.1.142, 2.5.1.92
   [PR0101] Isopentenyl_diphosphate + Neryl diphosphate + 0.447731 prot_standard => Diphosphate, Pyrophosphate + 2-cis,6-cis-Farnesyl diphosphate  (chloroplast)

144. R12639, EC 2.5.1.142
   [PR0101] Isopentenyl_diphosphate + 2-cis,6-cis-Farnesyl diphosphate + 0.447731 prot_standard => Diphosphate, Pyrophosphate + Nerylneryl diphosphate  (chloroplast)

145. (E)-heptaprenyl-diphosphate:isopentenyl-diphosphate heptaprenyltranstransferase (hepta2octaPP_h_EXP_1)
   [PR0101] Isopentenyl_diphosphate + all-trans-Heptaprenyl diphosphate + 36.0549 prot_Q5M731 => Diphosphate, Pyrophosphate + all-trans-Octaprenyl diphosphate  (chloroplast)
   Genes: At1g22940

146. (E)-heptaprenyl-diphosphate:isopentenyl-diphosphate heptaprenyltranstransferase (hepta2octaPP_h_EXP_2)
   [PR0101] Isopentenyl_diphosphate + all-trans-Heptaprenyl diphosphate + 0.4159 prot_Q8S948 => Diphosphate, Pyrophosphate + all-trans-Octaprenyl diphosphate  (chloroplast)
   Genes: At1g78510

147. (E)-heptaprenyl-diphosphate:isopentenyl-diphosphate heptaprenyltranstransferase (hepta2octaPP_h_EXP_3)
   [PR0101] Isopentenyl_diphosphate + all-trans-Heptaprenyl diphosphate + 9.44192 prot_Q9ZU77 => Diphosphate, Pyrophosphate + all-trans-Octaprenyl diphosphate  (chloroplast)
   Genes: At2g18620

148. (E)-heptaprenyl-diphosphate:isopentenyl-diphosphate heptaprenyltranstransferase (hepta2octaPP_h_EXP_4)
   [PR0101] Isopentenyl_diphosphate + all-trans-Heptaprenyl diphosphate + 9.82222 prot_Q9LRR0 => Diphosphate, Pyrophosphate + all-trans-Octaprenyl diphosphate  (chloroplast)
   Genes: At3g14510

149. (E)-heptaprenyl-diphosphate:isopentenyl-diphosphate heptaprenyltranstransferase (hepta2octaPP_h_EXP_5)
   [PR0101] Isopentenyl_diphosphate + all-trans-Heptaprenyl diphosphate + 9.76591 prot_Q9LUE1 => Diphosphate, Pyrophosphate + all-trans-Octaprenyl diphosphate  (chloroplast)
   Genes: At3g14530

150. (E)-heptaprenyl-diphosphate:isopentenyl-diphosphate heptaprenyltranstransferase (hepta2octaPP_h_EXP_6)
   [PR0101] Isopentenyl_diphosphate + all-trans-Heptaprenyl diphosphate + 9.80909 prot_Q9LUD9 => Diphosphate, Pyrophosphate + all-trans-Octaprenyl diphosphate  (chloroplast)
   Genes: At3g14550

151. (E)-heptaprenyl-diphosphate:isopentenyl-diphosphate heptaprenyltranstransferase (hepta2octaPP_h_EXP_7)
   [PR0101] Isopentenyl_diphosphate + all-trans-Heptaprenyl diphosphate + 9.72273 prot_Q9LIA0 => Diphosphate, Pyrophosphate + all-trans-Octaprenyl diphosphate  (chloroplast)
   Genes: At3g29430

152. (E)-heptaprenyl-diphosphate:isopentenyl-diphosphate heptaprenyltranstransferase (hepta2octaPP_h_EXP_8)
   [PR0101] Isopentenyl_diphosphate + all-trans-Heptaprenyl diphosphate + 9.83232 prot_Q9LHR4 => Diphosphate, Pyrophosphate + all-trans-Octaprenyl diphosphate  (chloroplast)
   Genes: At3g32040